archaetidylserine and archaetidylethanolamine biosynthesis in Eggerthella lenta DSM 2243
Subsystem of . (ModelSEED/MicrobiomeNotebooks), a genome-scale metabolic model of Eggerthella lenta DSM 2243. It holds 4 reactions.
The model file names no subsystems; reactions are grouped by the subsystem or pathway that their identifiers have in BiGG, VMH, KEGG or MetaCyc, so a group may be only a fragment of its pathway.

- (2S)-2,3-bis{[(3R,7R,11R)-3,7,11,15-tetramethylhexadecyl]oxy}propyl phosphate + CTP → 5'-O-[({[(2S)-2,3-bis{[(3R,7R,11R)-3,7,11,15-tetramethylhexadecyl]oxy}propoxy]phosphinato}oxy)phosphinato]cytidine + PPi in the cytosol. rxn44084_c0 (EC 2.7.7.67), no gene assigned.
- L-Serine + 5'-O-[({[(2S)-2,3-bis{[(3R,7R,11R)-3,7,11,15-tetramethylhexadecyl]oxy}propoxy]phosphinato}oxy)phosphinato]cytidine → CMP + H+ + (2S,8S,13R,17R,21R)-2-azaniumyl-13,17,21,25-tetramethyl-5-oxido-8-{[(3R,7R,11R)-3,7,11,15-tetramethylhexadecyl]oxy}-4,6,10-trioxa-5-phosphahexacosan-1-oate 5-oxide in the cytosol. rxn41413_c0 (EC 2.7.8.38), no gene assigned.
- H+ + (2S,8S,13R,17R,21R)-2-azaniumyl-13,17,21,25-tetramethyl-5-oxido-8-{[(3R,7R,11R)-3,7,11,15-tetramethylhexadecyl]oxy}-4,6,10-trioxa-5-phosphahexacosan-1-oate 5-oxide → CO2 + 2,3-O-phytanyl-sn-glycero-1-phosphoethanolamine in the cytosol. rxn45998_c0, no gene assigned.
- H+ + (2S,8S,12E,16E,20E)-2-azaniumyl-13,17,21,25-tetramethyl-5-oxido-8-{[(2E,6E,10E)-3,7,11,15-tetramethylhexadeca-2,6,10,14-tetraen-1-yl]oxy}-4,6,10-trioxa-5-phosphahexacosa-12,16,20,24-tetraen-1-oate 5-oxide → CO2 + 2,3-bis-O-geranylgeranyl-sn-glycero-1-phosphoethanolamine in the cytosol. archaetidylserine decarboxylase, no gene assigned.